Biosynthesis of type II polyketide products in Nostoc punctiforme (strain ATCC 29133 / PCC 73102)
Subsystem of Path2Models BMID000000140371, a genome-scale metabolic model of Nostoc punctiforme (strain ATCC 29133 / PCC 73102). It holds 1 reaction and 1 gene.
The model assigns no subsystems; reactions are grouped by the KEGG pathway of their KEGG reaction, so a group may be only a fragment of its pathway. Arrows are two-way because the pipeline did not curate directions.

reaction | equation | compartment | EC | gene rule | PMID
MNXR55427_i: FMNH2:NAD+ oxidoreductase | 2 H(+) + NADH(2-) + flavin mononucleotide <=> FMNH2 + NAD(+) | intracellular | 1.5.1.-, 1.5.1.29, 1.5.1.39, 1.5.1.41, 1.5.1.42 | Npun_F0761 | -